One subsystem of Lahtvee2016 - Automatically generated model for S. cerevisiae - osmo400_3 (BioModels MODEL1511100014), a genome-scale metabolic model of Saccharomyces cerevisiae: 19 reactions.

1. Phosphoribosylaminoimidazole-succinocarboxamide synthase, EC 6.3.2.6
   ATP + L-aspartate + 1-(5-phospho-D-ribosyl)-5-amino-4-imidazolecarboxylate <-> ADP + (2S)-2-[5-amino-1-(5-phospho-beta-D-ribosyl)imidazole-4-carboxamido]succinic acid + phosphate  (cytosol)

2. Adenylosuccinate lyase, EC 4.3.2.2
   (2S)-2-[5-amino-1-(5-phospho-beta-D-ribosyl)imidazole-4-carboxamido]succinic acid <-> fumarate + 5-amino-1-(5-phospho-D-ribosyl)imidazole-4-carboxamide  (cytosol)

3. Phosphoribosylaminoimidazolecarboxamide formyltransferase, EC 2.1.2.3
   10-formyltetrahydrofolate + 5-amino-1-(5-phospho-D-ribosyl)imidazole-4-carboxamide <-> 5-formamido-1-(5-phospho-D-ribosyl)imidazole-4-carboxamide + tetrahydrofolate  (cytosol)

4. IMP cyclohydrolase, EC 3.5.4.10
   5-formamido-1-(5-phospho-D-ribosyl)imidazole-4-carboxamide <-> IMP + H2O  (cytosol)

5. Adenylosuccinate synthetase, EC 6.3.4.4
   IMP + GTP + L-aspartate -> GDP + N6-(1,2-dicarboxyethyl)-AMP + phosphate  (cytosol)

6. Adenylosuccinate lyase, EC 4.3.2.2
   N6-(1,2-dicarboxyethyl)-AMP <-> AMP + fumarate  (cytosol)

7. Probable inosine-5'-monophosphate dehydrogenase IMD3, EC 1.1.1.205
   IMP + NAD(+) + H2O -> xanthosine 5'-phosphate + NADH  (cytosol)

8. GMP synthase [glutamine-hydrolyzing], EC 6.3.5.2
   xanthosine 5'-phosphate + ATP + L-glutamine + H2O -> AMP + GMP + L-glutamate + diphosphate  (cytosol)

9. Guanylate kinase, EC 2.7.4.8
   GMP + ATP <-> ADP + GDP  (cytosol)

10. Guanylate kinase, EC 2.7.4.8
   GMP + dATP <-> GDP + dADP  (cytosol)

11. Phosphoribosylaminoimidazole carboxylase, EC 4.1.1.21
   1-(5-phospho-D-ribosyl)-5-amino-4-imidazolecarboxylate <-> 5-amino-1-(5-phospho-D-ribosyl)imidazole + CO2  (cytosol)

12. Amidophosphoribosyltransferase, EC 2.4.2.14
   L-glutamine + 5-phospho-alpha-D-ribose 1-diphosphate + H2O -> 5-phospho-D-ribosylamine + L-glutamate + diphosphate  (cytosol)

13. Phosphoribosylamine--glycine ligase, EC 6.3.4.13
   ATP + glycine + 5-phospho-D-ribosylamine <-> ADP + N(1)-(5-phospho-D-ribosyl)glycinamide + phosphate  (cytosol)

14. Phosphoribosylglycinamide formyltransferase, EC 2.1.2.2
   10-formyltetrahydrofolate + N(1)-(5-phospho-D-ribosyl)glycinamide -> tetrahydrofolate + N(2)-formyl-N(1)-(5-phospho-D-ribosyl)glycinamide  (cytosol)

15. Phosphoribosylformylglycinamidine synthase, EC 6.3.5.3
   ATP + L-glutamine + N(2)-formyl-N(1)-(5-phospho-D-ribosyl)glycinamide + H2O -> ADP + L-glutamate + 2-formamido-N(1)-(5-phospho-D-ribosyl)acetamidine + phosphate  (cytosol)

16. Phosphoribosylformylglycinamidine cyclo-ligase, EC 6.3.3.1
   ATP + 2-formamido-N(1)-(5-phospho-D-ribosyl)acetamidine -> ADP + 5-amino-1-(5-phospho-D-ribosyl)imidazole + phosphate  (cytosol)

17. AMP deaminase, EC 3.5.4.6
   AMP + H2O -> IMP + NH3  (cytosol)

18. ATP adenylyltransferase, EC 2.7.7.53
   ADP + ATP -> P1,P4-bis(5'-adenosyl) tetraphosphate + phosphate  (cytosol)

19. Guanylate kinase, EC 2.7.4.8
   dGMP + ATP <-> dGDP + ADP  (cytosol)

Subsystem: Purine metabolism